Transport in an organism or community that the file does not name (part 43 of 111)
Subsystem of modelKMX_COL (edkerk/pcSecYeastSpecies), a genome-scale metabolic model of an organism or community that the file does not name. It holds 21465 reactions and 269 genes.
The model file names no subsystems; reactions are grouped by the subsystem or pathway that their identifiers have in BiGG, VMH, KEGG or MetaCyc, so a group may be only a fragment of its pathway.

5434. r_0243_1_complex_formation
   KLMA 70184 folding [mitochondrion] => r 0243 1 complex [cytoplasm]

5435. r_0246_fwd_complex_formation
   KLMA 60271 folding [mitochondrion] => r 0246 fwd complex [cytoplasm]

5436. r_0246_rvs_complex_formation
   KLMA 60271 folding [mitochondrion] => r 0246 rvs complex [cytoplasm]

5437. r_0247_fwd_complex_formation
   KLMA 60271 folding [mitochondrion] => r 0247 fwd complex [cytoplasm]

5438. r_0247_rvs_complex_formation
   KLMA 60271 folding [mitochondrion] => r 0247 rvs complex [cytoplasm]

5439. r_0248_1_complex_formation
   KLMA 70184 folding [mitochondrion] => r 0248 1 complex [cytoplasm]

5440. r_0253_fwd_complex_formation
   KLMA 60271 folding [mitochondrion] => r 0253 fwd complex [cytoplasm]

5441. r_0253_rvs_complex_formation
   KLMA 60271 folding [mitochondrion] => r 0253 rvs complex [cytoplasm]

5442. r_0254_fwd_complex_formation
   KLMA 60271 folding [mitochondrion] => r 0254 fwd complex [cytoplasm]

5443. r_0254_rvs_complex_formation
   KLMA 60271 folding [mitochondrion] => r 0254 rvs complex [cytoplasm]

5444. r_0255_1_complex_formation
   KLMA 70184 folding [mitochondrion] => r 0255 1 complex [cytoplasm]

5445. r_0258_fwd_complex_formation
   KLMA 60271 folding [mitochondrion] => r 0258 fwd complex [cytoplasm]

5446. r_0258_rvs_complex_formation
   KLMA 60271 folding [mitochondrion] => r 0258 rvs complex [cytoplasm]

5447. r_0259_fwd_complex_formation
   KLMA 60271 folding [mitochondrion] => r 0259 fwd complex [cytoplasm]

5448. r_0259_rvs_complex_formation
   KLMA 60271 folding [mitochondrion] => r 0259 rvs complex [cytoplasm]

5449. r_0260_1_complex_formation
   KLMA 70184 folding [mitochondrion] => r 0260 1 complex [cytoplasm]

5450. r_0273_fwd_complex_formation
   KLMA 60271 folding [mitochondrion] => r 0273 fwd complex [cytoplasm]

5451. r_0273_rvs_complex_formation
   KLMA 60271 folding [mitochondrion] => r 0273 rvs complex [cytoplasm]

5452. r_0274_fwd_complex_formation
   KLMA 60271 folding [mitochondrion] => r 0274 fwd complex [cytoplasm]

5453. r_0274_rvs_complex_formation
   KLMA 60271 folding [mitochondrion] => r 0274 rvs complex [cytoplasm]

5454. r_0275_complex_formation
   KLMA 60086 folding [peroxisome] => r 0275 complex [cytoplasm]

5455. r_0278_fwd_complex_formation
   KLMA 70426 folding [peroxisome] => r 0278 fwd complex [cytoplasm]

5456. r_0278_rvs_complex_formation
   KLMA 70426 folding [peroxisome] => r 0278 rvs complex [cytoplasm]

5457. r_0279_fwd_complex_formation
   KLMA 70426 folding [peroxisome] => r 0279 fwd complex [cytoplasm]

5458. r_0279_rvs_complex_formation
   KLMA 70426 folding [peroxisome] => r 0279 rvs complex [cytoplasm]

5459. r_0280_1_fwd_complex_formation
   KLMA 70426 folding [peroxisome] => r 0280 1 fwd complex [cytoplasm]

5460. r_0280_1_rvs_complex_formation
   KLMA 70426 folding [peroxisome] => r 0280 1 rvs complex [cytoplasm]

5461. r_0281_1_fwd_complex_formation
   KLMA 70426 folding [peroxisome] => r 0281 1 fwd complex [cytoplasm]

5462. r_0281_1_rvs_complex_formation
   KLMA 70426 folding [peroxisome] => r 0281 1 rvs complex [cytoplasm]

5463. r_0282_fwd_complex_formation
   KLMA 70426 folding [peroxisome] => r 0282 fwd complex [cytoplasm]

5464. r_0282_rvs_complex_formation
   KLMA 70426 folding [peroxisome] => r 0282 rvs complex [cytoplasm]

5465. r_0283_fwd_complex_formation
   KLMA 70426 folding [peroxisome] => r 0283 fwd complex [cytoplasm]

5466. r_0283_rvs_complex_formation
   KLMA 70426 folding [peroxisome] => r 0283 rvs complex [cytoplasm]

5467. r_0284_1_fwd_complex_formation
   KLMA 70426 folding [peroxisome] => r 0284 1 fwd complex [cytoplasm]

5468. r_0284_1_rvs_complex_formation
   KLMA 70426 folding [peroxisome] => r 0284 1 rvs complex [cytoplasm]

5469. r_0285_fwd_complex_formation
   KLMA 70426 folding [peroxisome] => r 0285 fwd complex [cytoplasm]

5470. r_0285_rvs_complex_formation
   KLMA 70426 folding [peroxisome] => r 0285 rvs complex [cytoplasm]

5471. r_0286_fwd_complex_formation
   KLMA 70426 folding [peroxisome] => r 0286 fwd complex [cytoplasm]

5472. r_0286_rvs_complex_formation
   KLMA 70426 folding [peroxisome] => r 0286 rvs complex [cytoplasm]

5473. r_0287_1_fwd_complex_formation
   KLMA 70426 folding [peroxisome] => r 0287 1 fwd complex [cytoplasm]

5474. r_0287_1_rvs_complex_formation
   KLMA 70426 folding [peroxisome] => r 0287 1 rvs complex [cytoplasm]

5475. r_0288_1_fwd_complex_formation
   KLMA 70426 folding [peroxisome] => r 0288 1 fwd complex [cytoplasm]

5476. r_0288_1_rvs_complex_formation
   KLMA 70426 folding [peroxisome] => r 0288 1 rvs complex [cytoplasm]

5477. r_0289_1_fwd_complex_formation
   KLMA 70426 folding [peroxisome] => r 0289 1 fwd complex [cytoplasm]

5478. r_0289_1_rvs_complex_formation
   KLMA 70426 folding [peroxisome] => r 0289 1 rvs complex [cytoplasm]

5479. r_0290_1_fwd_complex_formation
   KLMA 70426 folding [peroxisome] => r 0290 1 fwd complex [cytoplasm]

5480. r_0290_1_rvs_complex_formation
   KLMA 70426 folding [peroxisome] => r 0290 1 rvs complex [cytoplasm]

5481. r_0291_fwd_complex_formation
   KLMA 70426 folding [peroxisome] => r 0291 fwd complex [cytoplasm]

5482. r_0291_rvs_complex_formation
   KLMA 70426 folding [peroxisome] => r 0291 rvs complex [cytoplasm]

5483. r_0292_fwd_complex_formation
   KLMA 70426 folding [peroxisome] => r 0292 fwd complex [cytoplasm]

5484. r_0292_rvs_complex_formation
   KLMA 70426 folding [peroxisome] => r 0292 rvs complex [cytoplasm]

5485. r_0293_1_fwd_complex_formation
   KLMA 70426 folding [peroxisome] => r 0293 1 fwd complex [cytoplasm]

5486. r_0293_1_rvs_complex_formation
   KLMA 70426 folding [peroxisome] => r 0293 1 rvs complex [cytoplasm]

5487. r_0294_1_fwd_complex_formation
   KLMA 70426 folding [peroxisome] => r 0294 1 fwd complex [cytoplasm]

5488. r_0294_1_rvs_complex_formation
   KLMA 70426 folding [peroxisome] => r 0294 1 rvs complex [cytoplasm]

5489. r_0295_fwd_complex_formation
   KLMA 70426 folding [peroxisome] => r 0295 fwd complex [cytoplasm]

5490. r_0295_rvs_complex_formation
   KLMA 70426 folding [peroxisome] => r 0295 rvs complex [cytoplasm]

5491. r_0296_fwd_complex_formation
   KLMA 70426 folding [peroxisome] => r 0296 fwd complex [cytoplasm]

5492. r_0296_rvs_complex_formation
   KLMA 70426 folding [peroxisome] => r 0296 rvs complex [cytoplasm]

5493. r_0297_1_fwd_complex_formation
   KLMA 70426 folding [peroxisome] => r 0297 1 fwd complex [cytoplasm]

5494. r_0297_1_rvs_complex_formation
   KLMA 70426 folding [peroxisome] => r 0297 1 rvs complex [cytoplasm]

5495. r_0298_1_fwd_complex_formation
   KLMA 70426 folding [peroxisome] => r 0298 1 fwd complex [cytoplasm]

5496. r_0298_1_rvs_complex_formation
   KLMA 70426 folding [peroxisome] => r 0298 1 rvs complex [cytoplasm]

5497. r_0299_fwd_complex_formation
   KLMA 70426 folding [peroxisome] => r 0299 fwd complex [cytoplasm]

5498. r_0299_rvs_complex_formation
   KLMA 70426 folding [peroxisome] => r 0299 rvs complex [cytoplasm]

5499. r_0300_fwd_complex_formation
   KLMA 70426 folding [peroxisome] => r 0300 fwd complex [cytoplasm]

5500. r_0300_rvs_complex_formation
   KLMA 70426 folding [peroxisome] => r 0300 rvs complex [cytoplasm]

5501. r_0301_fwd_complex_formation
   KLMA 60271 folding [mitochondrion] => r 0301 fwd complex [cytoplasm]

5502. r_0301_rvs_complex_formation
   KLMA 60271 folding [mitochondrion] => r 0301 rvs complex [cytoplasm]

5503. r_0302_fwd_complex_formation
   KLMA 60271 folding [mitochondrion] => r 0302 fwd complex [cytoplasm]

5504. r_0302_rvs_complex_formation
   KLMA 60271 folding [mitochondrion] => r 0302 rvs complex [cytoplasm]

5505. r_0303_fwd_complex_formation
   KLMA 60271 folding [mitochondrion] => r 0303 fwd complex [cytoplasm]

5506. r_0303_rvs_complex_formation
   KLMA 60271 folding [mitochondrion] => r 0303 rvs complex [cytoplasm]

5507. r_0304_fwd_complex_formation
   KLMA 60271 folding [mitochondrion] => r 0304 fwd complex [cytoplasm]

5508. r_0304_rvs_complex_formation
   KLMA 60271 folding [mitochondrion] => r 0304 rvs complex [cytoplasm]

5509. r_0305_fwd_complex_formation
   KLMA 60271 folding [mitochondrion] => r 0305 fwd complex [cytoplasm]

5510. r_0305_rvs_complex_formation
   KLMA 60271 folding [mitochondrion] => r 0305 rvs complex [cytoplasm]

5511. r_0306_fwd_complex_formation
   KLMA 60271 folding [mitochondrion] => r 0306 fwd complex [cytoplasm]

5512. r_0306_rvs_complex_formation
   KLMA 60271 folding [mitochondrion] => r 0306 rvs complex [cytoplasm]

5513. r_0307_fwd_complex_formation
   KLMA 60271 folding [mitochondrion] => r 0307 fwd complex [cytoplasm]

5514. r_0307_rvs_complex_formation
   KLMA 60271 folding [mitochondrion] => r 0307 rvs complex [cytoplasm]

5515. r_0308_fwd_complex_formation
   KLMA 60271 folding [mitochondrion] => r 0308 fwd complex [cytoplasm]

5516. r_0308_rvs_complex_formation
   KLMA 60271 folding [mitochondrion] => r 0308 rvs complex [cytoplasm]

5517. r_0309_fwd_complex_formation
   KLMA 60271 folding [mitochondrion] => r 0309 fwd complex [cytoplasm]

5518. r_0309_rvs_complex_formation
   KLMA 60271 folding [mitochondrion] => r 0309 rvs complex [cytoplasm]

5519. r_0310_fwd_complex_formation
   KLMA 60271 folding [mitochondrion] => r 0310 fwd complex [cytoplasm]

5520. r_0310_rvs_complex_formation
   KLMA 60271 folding [mitochondrion] => r 0310 rvs complex [cytoplasm]

5521. r_0313_complex_formation
   KLMA_20722_folding [endoplasmic reticulum] => r 0313 complex [cytoplasm]

5522. r_0314_complex_formation
   KLMA_30221_folding [endoplasmic reticulum] => r 0314 complex [cytoplasm]

5523. r_0315_complex_formation
   KLMA_20722_folding [endoplasmic reticulum] => r 0315 complex [cytoplasm]

5524. r_0320_complex_formation
   KLMA_20551_folding [endoplasmic reticulum] => r 0320 complex [cytoplasm]

5525. r_0325_complex_formation
   KLMA_20308_folding [endoplasmic reticulum] => r 0325 complex [cytoplasm]

5526. r_0326_complex_formation
   KLMA_60417_folding [endoplasmic reticulum] => r 0326 complex [cytoplasm]

5527. r_0327_complex_formation
   KLMA_50284_folding [endoplasmic reticulum] => r 0327 complex [cytoplasm]

5528. r_0331_1_fwd_complex_formation
   KLMA 70426 folding [peroxisome] => r 0331 1 fwd complex [cytoplasm]

5529. r_0331_1_rvs_complex_formation
   KLMA 70426 folding [peroxisome] => r 0331 1 rvs complex [cytoplasm]

5530. r_0332_fwd_complex_formation
   KLMA 70426 folding [peroxisome] => r 0332 fwd complex [cytoplasm]

5531. r_0332_rvs_complex_formation
   KLMA 70426 folding [peroxisome] => r 0332 rvs complex [cytoplasm]

5532. r_0337_complex_formation
   KLMA_60455_folding [endoplasmic reticulum] => r 0337 complex [cytoplasm]

5533. r_0338_complex_formation
   KLMA_60455_folding [endoplasmic reticulum] => r 0338 complex [cytoplasm]

5534. r_0339_complex_formation
   KLMA_60455_folding [endoplasmic reticulum] => r 0339 complex [cytoplasm]

5535. r_0342_1_complex_formation
   KLMA_30247_folding [endoplasmic reticulum] => r 0342 1 complex [cytoplasm]

5536. r_0342_2_complex_formation
   KLMA_30327_folding [endoplasmic reticulum] => r 0342 2 complex [cytoplasm]

5537. r_0345_4_complex_formation
   KLMA 20158 folding [mitochondrion] => r 0345 4 complex [cytoplasm]

5538. r_0349_1_complex_formation
   KLMA_30505_folding [endoplasmic reticulum] => r 0349 1 complex [cytoplasm]

5539. r_0349_4_complex_formation
   KLMA_60426_folding [endoplasmic reticulum] => r 0349 4 complex [cytoplasm]

5540. r_0349_5_complex_formation
   KLMA 10741 folding [nucleus] => r 0349 5 complex [cytoplasm]

5541. r_0349_7_complex_formation
   KLMA_10508_folding [endoplasmic reticulum] => r 0349 7 complex [cytoplasm]

5542. r_0351_1_complex_formation
   KLMA_30505_folding [endoplasmic reticulum] => r 0351 1 complex [cytoplasm]

5543. r_0351_4_complex_formation
   KLMA_60426_folding [endoplasmic reticulum] => r 0351 4 complex [cytoplasm]

5544. r_0351_5_complex_formation
   KLMA 10741 folding [nucleus] => r 0351 5 complex [cytoplasm]

5545. r_0351_7_complex_formation
   KLMA_10508_folding [endoplasmic reticulum] => r 0351 7 complex [cytoplasm]

5546. r_0356_complex_formation
   KLMA 30722 folding [mitochondrion] => r 0356 complex [cytoplasm]

5547. r_0357_1_complex_formation
   KLMA_30247_folding [endoplasmic reticulum] => r 0357 1 complex [cytoplasm]

5548. r_0357_2_complex_formation
   KLMA_30327_folding [endoplasmic reticulum] => r 0357 2 complex [cytoplasm]

5549. r_0359_2_complex_formation
   KLMA_40537_folding [endoplasmic reticulum] => r 0359 2 complex [cytoplasm]

5550. r_0361_2_complex_formation
   KLMA 70286 folding [mitochondrion] => r 0361 2 complex [cytoplasm]

5551. r_0363_complex_formation
   KLMA_60263_folding [endoplasmic reticulum] => r 0363 complex [cytoplasm]

5552. r_0365_2_fwd_complex_formation
   KLMA_40537_folding [endoplasmic reticulum] => r 0365 2 fwd complex [cytoplasm]

5553. r_0365_2_rvs_complex_formation
   KLMA_40537_folding [endoplasmic reticulum] => r 0365 2 rvs complex [cytoplasm]

5554. r_0368_complex_formation
   KLMA 10439 folding [mitochondrion] => r 0368 complex [cytoplasm]

5555. r_0369_complex_formation
   KLMA 60090 folding [nucleus] => r 0369 complex [cytoplasm]

5556. r_0370_complex_formation
   KLMA 60091 folding [mitochondrion] => r 0370 complex [cytoplasm]

5557. r_0376_complex_formation
   KLMA_60263_folding [endoplasmic reticulum] => r 0376 complex [cytoplasm]

5558. r_0378_complex_formation
   KLMA_60542_folding [endoplasmic reticulum] => r 0378 complex [cytoplasm]

5559. r_0382_2_complex_formation
   KLMA 70286 folding [mitochondrion] => r 0382 2 complex [cytoplasm]

5560. r_0384_2_fwd_complex_formation
   KLMA 70286 folding [mitochondrion] => r 0384 2 fwd complex [cytoplasm]

5561. r_0384_2_rvs_complex_formation
   KLMA 70286 folding [mitochondrion] => r 0384 2 rvs complex [cytoplasm]

5562. r_0385_2_fwd_complex_formation
   KLMA 70286 folding [mitochondrion] => r 0385 2 fwd complex [cytoplasm]

5563. r_0385_2_rvs_complex_formation
   KLMA 70286 folding [mitochondrion] => r 0385 2 rvs complex [cytoplasm]

5564. r_0386_fwd_complex_formation
   KLMA 30089 folding [mitochondrion] => r 0386 fwd complex [cytoplasm]

5565. r_0386_rvs_complex_formation
   KLMA 30089 folding [mitochondrion] => r 0386 rvs complex [cytoplasm]

5566. r_0387_complex_formation
   KLMA_40266_folding [endoplasmic reticulum] => r 0387 complex [cytoplasm]

5567. r_0388_complex_formation
   KLMA_40266_folding [endoplasmic reticulum] => r 0388 complex [cytoplasm]

5568. r_0389_fwd_complex_formation
   KLMA_20319_folding [endoplasmic reticulum] => r 0389 fwd complex [cytoplasm]

5569. r_0389_rvs_complex_formation
   KLMA_20319_folding [endoplasmic reticulum] => r 0389 rvs complex [cytoplasm]

5570. r_0390_fwd_complex_formation
   KLMA_60263_folding [endoplasmic reticulum] => r 0390 fwd complex [cytoplasm]

5571. r_0390_rvs_complex_formation
   KLMA_60263_folding [endoplasmic reticulum] => r 0390 rvs complex [cytoplasm]

5572. r_0391_fwd_complex_formation
   KLMA_60263_folding [endoplasmic reticulum] => r 0391 fwd complex [cytoplasm]

5573. r_0391_rvs_complex_formation
   KLMA_60263_folding [endoplasmic reticulum] => r 0391 rvs complex [cytoplasm]

5574. r_0393_1_complex_formation
   KLMA_10498_folding [endoplasmic reticulum] => r 0393 1 complex [cytoplasm]

5575. r_0393_2_complex_formation
   KLMA_10599_folding [endoplasmic reticulum] => r 0393 2 complex [cytoplasm]

5576. r_0395_complex_formation
   KLMA_20600_folding [endoplasmic reticulum] => r 0395 complex [cytoplasm]

5577. r_0401_complex_formation
   KLMA_30426_folding [endoplasmic reticulum] => r 0401 complex [cytoplasm]

5578. r_0404_2_complex_formation
   KLMA_10342_folding [endoplasmic reticulum] => r 0404 2 complex [cytoplasm]

5579. r_0407_complex_formation
   KLMA_30430_folding [endoplasmic reticulum] => r 0407 complex [cytoplasm]

5580. r_0408_complex_formation
   KLMA_30430_folding [endoplasmic reticulum] => r 0408 complex [cytoplasm]

5581. r_0416_fwd_complex_formation
   KLMA 70426 folding [peroxisome] => r 0416 fwd complex [cytoplasm]

5582. r_0416_rvs_complex_formation
   KLMA 70426 folding [peroxisome] => r 0416 rvs complex [cytoplasm]

5583. r_0417_1_fwd_complex_formation
   KLMA 70426 folding [peroxisome] => r 0417 1 fwd complex [cytoplasm]

5584. r_0417_1_rvs_complex_formation
   KLMA 70426 folding [peroxisome] => r 0417 1 rvs complex [cytoplasm]

5585. r_0418_fwd_complex_formation
   KLMA 70426 folding [peroxisome] => r 0418 fwd complex [cytoplasm]

5586. r_0418_rvs_complex_formation
   KLMA 70426 folding [peroxisome] => r 0418 rvs complex [cytoplasm]

5587. r_0419_1_fwd_complex_formation
   KLMA 70426 folding [peroxisome] => r 0419 1 fwd complex [cytoplasm]

5588. r_0419_1_rvs_complex_formation
   KLMA 70426 folding [peroxisome] => r 0419 1 rvs complex [cytoplasm]

5589. r_0420_fwd_complex_formation
   KLMA 70426 folding [peroxisome] => r 0420 fwd complex [cytoplasm]

5590. r_0420_rvs_complex_formation
   KLMA 70426 folding [peroxisome] => r 0420 rvs complex [cytoplasm]

5591. r_0421_1_fwd_complex_formation
   KLMA 70426 folding [peroxisome] => r 0421 1 fwd complex [cytoplasm]

5592. r_0421_1_rvs_complex_formation
   KLMA 70426 folding [peroxisome] => r 0421 1 rvs complex [cytoplasm]

5593. r_0427_fwd_complex_formation
   KLMA 20263 folding [peroxisome] => r 0427 fwd complex [cytoplasm]

5594. r_0427_rvs_complex_formation
   KLMA 20263 folding [peroxisome] => r 0427 rvs complex [cytoplasm]

5595. r_0428_fwd_complex_formation
   KLMA 20263 folding [peroxisome] => r 0428 fwd complex [cytoplasm]

5596. r_0428_rvs_complex_formation
   KLMA 20263 folding [peroxisome] => r 0428 rvs complex [cytoplasm]

5597. r_0429_fwd_complex_formation
   KLMA 60086 folding [peroxisome] => r 0429 fwd complex [cytoplasm]

5598. r_0429_rvs_complex_formation
   KLMA 60086 folding [peroxisome] => r 0429 rvs complex [cytoplasm]

5599. r_0430_fwd_complex_formation
   KLMA 60086 folding [peroxisome] => r 0430 fwd complex [cytoplasm]

5600. r_0430_rvs_complex_formation
   KLMA 60086 folding [peroxisome] => r 0430 rvs complex [cytoplasm]

5601. r_0431_fwd_complex_formation
   KLMA 60086 folding [peroxisome] => r 0431 fwd complex [cytoplasm]

5602. r_0431_rvs_complex_formation
   KLMA 60086 folding [peroxisome] => r 0431 rvs complex [cytoplasm]

5603. r_0432_complex_formation
   KLMA 60086 folding [peroxisome] => r 0432 complex [cytoplasm]

5604. r_0433_fwd_complex_formation
   KLMA 60086 folding [peroxisome] => r 0433 fwd complex [cytoplasm]

5605. r_0433_rvs_complex_formation
   KLMA 60086 folding [peroxisome] => r 0433 rvs complex [cytoplasm]

5606. r_0434_fwd_complex_formation
   KLMA 60086 folding [peroxisome] => r 0434 fwd complex [cytoplasm]

5607. r_0434_rvs_complex_formation
   KLMA 60086 folding [peroxisome] => r 0434 rvs complex [cytoplasm]

5608. r_0435_fwd_complex_formation
   KLMA 60086 folding [peroxisome] => r 0435 fwd complex [cytoplasm]

5609. r_0435_rvs_complex_formation
   KLMA 60086 folding [peroxisome] => r 0435 rvs complex [cytoplasm]

5610. r_0436_fwd_complex_formation
   KLMA 60086 folding [peroxisome] => r 0436 fwd complex [cytoplasm]

5611. r_0436_rvs_complex_formation
   KLMA 60086 folding [peroxisome] => r 0436 rvs complex [cytoplasm]

5612. r_0437_fwd_complex_formation
   KLMA 60086 folding [peroxisome] => r 0437 fwd complex [cytoplasm]

5613. r_0437_rvs_complex_formation
   KLMA 60086 folding [peroxisome] => r 0437 rvs complex [cytoplasm]

5614. r_0438_fwd_complex_formation
   KLMA 60086 folding [peroxisome] => r 0438 fwd complex [cytoplasm]

5615. r_0438_rvs_complex_formation
   KLMA 60086 folding [peroxisome] => r 0438 rvs complex [cytoplasm]

5616. r_0440_1_complex_formation
   KLMA 30300 folding [nucleus] => r 0440 1 complex [cytoplasm]

5617. r_0440_2_complex_formation
   KLMA 20408 folding [nucleus] => r 0440 2 complex [cytoplasm]

5618. r_0440_3_complex_formation
   KLMA 60284 folding [nucleus] => r 0440 3 complex [cytoplasm]

5619. r_0440_4_complex_formation
   KLMA 10772 folding [nucleus] => r 0440 4 complex [cytoplasm]

5620. r_0440_6_complex_formation
   KLMA 50295 folding [nucleus] => r 0440 6 complex [cytoplasm]

5621. r_0440_7_complex_formation
   KLMA 50381 folding[Golgi] [Golgi] => r 0440 7 complex [cytoplasm]

5622. r_0441_1_complex_formation
   KLMA 10772 folding [nucleus] => r 0441 1 complex [cytoplasm]

5623. r_0444_complex_formation
   KLMA 50381 folding[Golgi] [Golgi] => r 0444 complex [cytoplasm]

5624. r_0446_2_complex_formation
   KLMA 30292 folding [mitochondrion] => r 0446 2 complex [cytoplasm]

5625. r_0448_2_complex_formation
   KLMA 30679 folding [mitochondrion] => r 0448 2 complex [cytoplasm]

5626. r_0452_1_complex_formation
   KLMA 30281 folding[Golgi] [Golgi] => r 0452 1 complex [cytoplasm]

5627. r_0452_2_complex_formation
   KLMA 50381 folding[Golgi] [Golgi] => r 0452 2 complex [cytoplasm]

5628. r_0455_2_complex_formation
   KLMA_10794_folding [mitochondrial membrane] => r 0455 2 complex [cytoplasm]

5629. r_0455_4_complex_formation
   KLMA_10222_folding [mitochondrial membrane] => r 0455 4 complex [cytoplasm]

5630. r_0455_5_complex_formation
   KLMA 20808 folding [mitochondrion] => r 0455 5 complex [cytoplasm]

5631. r_0455_9_complex_formation
   KLMA 50381 folding[Golgi] [Golgi] => r 0455 9 complex [cytoplasm]

5632. r_0456_1_complex_formation
   KLMA 30281 folding[Golgi] [Golgi] => r 0456 1 complex [cytoplasm]

5633. r_0456_3_complex_formation
   KLMA 50381 folding[Golgi] [Golgi] => r 0456 3 complex [cytoplasm]

5634. r_0463_complex_formation
   KLMA 50381 folding[Golgi] [Golgi] => r 0463 complex [cytoplasm]

5635. r_0464_1_complex_formation
   KLMA 30281 folding[Golgi] [Golgi] => r 0464 1 complex [cytoplasm]

5636. r_0464_3_complex_formation
   KLMA 50381 folding[Golgi] [Golgi] => r 0464 3 complex [cytoplasm]

5637. r_0465_1_complex_formation
   KLMA 30281 folding[Golgi] [Golgi] => r 0465 1 complex [cytoplasm]

5638. r_0465_2_complex_formation
   KLMA 50381 folding[Golgi] [Golgi] => r 0465 2 complex [cytoplasm]

5639. r_0466_complex_formation
   KLMA 80296 folding [mitochondrion] => r 0466 complex [cytoplasm]

5640. r_0469_2_complex_formation
   KLMA 30679 folding [mitochondrion] => r 0469 2 complex [cytoplasm]

5641. r_0474_2_complex_formation
   KLMA 30679 folding [mitochondrion] => r 0474 2 complex [cytoplasm]

5642. r_0480_2_fwd_complex_formation
   KLMA 30292 folding [mitochondrion] => r 0480 2 fwd complex [cytoplasm]

5643. r_0480_2_rvs_complex_formation
   KLMA 30292 folding [mitochondrion] => r 0480 2 rvs complex [cytoplasm]

5644. r_0485_1_complex_formation
   KLMA 30281 folding[Golgi] [Golgi] => r 0485 1 complex [cytoplasm]

5645. r_0485_3_complex_formation
   KLMA 50381 folding[Golgi] [Golgi] => r 0485 3 complex [cytoplasm]

5646. r_0487_2_complex_formation
   KLMA 30679 folding [mitochondrion] => r 0487 2 complex [cytoplasm]

5647. r_0491_2_complex_formation
   KLMA 30679 folding [mitochondrion] => r 0491 2 complex [cytoplasm]

5648. r_0492_complex_formation
   KLMA 20057 folding [peroxisome] => r 0492 complex [cytoplasm]

5649. r_0500_2_complex_formation
   KLMA 30679 folding [mitochondrion] => r 0500 2 complex [cytoplasm]

5650. r_0501_1_complex_formation
   KLMA 30281 folding[Golgi] [Golgi] => r 0501 1 complex [cytoplasm]

5651. r_0501_3_complex_formation
   KLMA 50381 folding[Golgi] [Golgi] => r 0501 3 complex [cytoplasm]

5652. r_0503_complex_formation
   KLMA 40488 folding [mitochondrion] => r 0503 complex [cytoplasm]

5653. r_0504_1_complex_formation
   KLMA 30281 folding[Golgi] [Golgi] => r 0504 1 complex [cytoplasm]

5654. r_0504_3_complex_formation
   KLMA 50381 folding[Golgi] [Golgi] => r 0504 3 complex [cytoplasm]

5655. r_0518_1_complex_formation
   KLMA 30281 folding[Golgi] [Golgi] => r 0518 1 complex [cytoplasm]

5656. r_0518_2_complex_formation
   KLMA 50381 folding[Golgi] [Golgi] => r 0518 2 complex [cytoplasm]

5657. r_0523_complex_formation
   KLMA 50381 folding[Golgi] [Golgi] => r 0523 complex [cytoplasm]

5658. r_0525_2_complex_formation
   KLMA 30679 folding [mitochondrion] => r 0525 2 complex [cytoplasm]

5659. r_0527_complex_formation
   KLMA 50381 folding[Golgi] [Golgi] => r 0527 complex [cytoplasm]

5660. r_0530_complex_formation
   KLMA 50381 folding[Golgi] [Golgi] => r 0530 complex [cytoplasm]

5661. r_0535_1_complex_formation
   KLMA 30281 folding[Golgi] [Golgi] => r 0535 1 complex [cytoplasm]

5662. r_0535_3_complex_formation
   KLMA 50381 folding[Golgi] [Golgi] => r 0535 3 complex [cytoplasm]

5663. r_0537_2_complex_formation
   KLMA 30679 folding [mitochondrion] => r 0537 2 complex [cytoplasm]

5664. r_0549_2_complex_formation
   KLMA 30679 folding [mitochondrion] => r 0549 2 complex [cytoplasm]

5665. r_0551_2_complex_formation
   KLMA 30679 folding [mitochondrion] => r 0551 2 complex [cytoplasm]

5666. r_0565_complex_formation
   KLMA 50381 folding[Golgi] [Golgi] => r 0565 complex [cytoplasm]

5667. r_0569_complex_formation
   KLMA 50381 folding[Golgi] [Golgi] => r 0569 complex [cytoplasm]

5668. r_0575_2_complex_formation
   KLMA 30679 folding [mitochondrion] => r 0575 2 complex [cytoplasm]

5669. r_0583_fwd_complex_formation
   KLMA 70448 folding [nucleus] => r 0583 fwd complex [cytoplasm]

5670. r_0583_rvs_complex_formation
   KLMA 70448 folding [nucleus] => r 0583 rvs complex [cytoplasm]

5671. r_0584_fwd_complex_formation
   KLMA 40139 folding [mitochondrion] => r 0584 fwd complex [cytoplasm]

5672. r_0584_rvs_complex_formation
   KLMA 40139 folding [mitochondrion] => r 0584 rvs complex [cytoplasm]

5673. r_0591_2_fwd_complex_formation
   KLMA 40083 folding [peroxisome] => r 0591 2 fwd complex [cytoplasm]

5674. r_0591_2_rvs_complex_formation
   KLMA 40083 folding [peroxisome] => r 0591 2 rvs complex [cytoplasm]

5675. r_0592_2_fwd_complex_formation
   KLMA 40083 folding [peroxisome] => r 0592 2 fwd complex [cytoplasm]

5676. r_0592_2_rvs_complex_formation
   KLMA 40083 folding [peroxisome] => r 0592 2 rvs complex [cytoplasm]

5677. r_0597_complex_formation
   KLMA 30424 folding [mitochondrion] => r 0597 complex [cytoplasm]

5678. r_0598_complex_formation
   KLMA 30424 folding [mitochondrion] => r 0598 complex [cytoplasm]

5679. r_0605_1_fwd_complex_formation
   KLMA 80395 folding [mitochondrion] => r 0605 1 fwd complex [cytoplasm]

5680. r_0605_1_rvs_complex_formation
   KLMA 80395 folding [mitochondrion] => r 0605 1 rvs complex [cytoplasm]

5681. r_0609_2_fwd_complex_formation
   KLMA 50297 folding [mitochondrion] => r 0609 2 fwd complex [cytoplasm]

5682. r_0609_2_rvs_complex_formation
   KLMA 50297 folding [mitochondrion] => r 0609 2 rvs complex [cytoplasm]

5683. r_0610_1_complex_formation
   KLMA 10437 folding [peroxisome] => r 0610 1 complex [cytoplasm]

5684. r_0610_2_complex_formation
   KLMA 20774 folding [peroxisome] => r 0610 2 complex [cytoplasm]

5685. r_0610_3_complex_formation
   KLMA 30640 folding [peroxisome] => r 0610 3 complex [cytoplasm]

5686. r_0615_complex_formation
   KLMA 30530 folding [mitochondrion] => r 0615 complex [cytoplasm]

5687. r_0616_1_fwd_complex_formation
   KLMA 50050 folding [mitochondrion] => r 0616 1 fwd complex [cytoplasm]

5688. r_0616_1_rvs_complex_formation
   KLMA 50050 folding [mitochondrion] => r 0616 1 rvs complex [cytoplasm]

5689. r_0617_1_fwd_complex_formation
   KLMA 50050 folding [mitochondrion] => r 0617 1 fwd complex [cytoplasm]

5690. r_0617_1_rvs_complex_formation
   KLMA 50050 folding [mitochondrion] => r 0617 1 rvs complex [cytoplasm]

5691. r_0618_complex_formation
   KLMA 50297 folding [mitochondrion] => r 0618 complex [cytoplasm]

5692. r_0619_complex_formation
   KLMA 50297 folding [mitochondrion] => r 0619 complex [cytoplasm]

5693. r_0636_complex_formation
   KLMA 50333 folding [mitochondrion] => r 0636 complex [cytoplasm]

5694. r_0637_complex_formation
   KLMA 50231 folding [mitochondrion] => r 0637 complex [cytoplasm]

5695. r_0640_4_fwd_complex_formation
   KLMA 20158 folding [mitochondrion] => r 0640 4 fwd complex [cytoplasm]

5696. r_0640_4_rvs_complex_formation
   KLMA 20158 folding [mitochondrion] => r 0640 4 rvs complex [cytoplasm]

5697. r_0640_5_fwd_complex_formation
   KLMA 20005 folding [mitochondrion] => r 0640 5 fwd complex [cytoplasm]

5698. r_0640_5_rvs_complex_formation
   KLMA 20005 folding [mitochondrion] => r 0640 5 rvs complex [cytoplasm]

5699. r_0640_7_fwd_complex_formation
   KLMA 40624 folding [mitochondrion] => r 0640 7 fwd complex [cytoplasm]

5700. r_0640_7_rvs_complex_formation
   KLMA 40624 folding [mitochondrion] => r 0640 7 rvs complex [cytoplasm]

5701. r_0641_4_fwd_complex_formation
   KLMA 20158 folding [mitochondrion] => r 0641 4 fwd complex [cytoplasm]

5702. r_0641_4_rvs_complex_formation
   KLMA 20158 folding [mitochondrion] => r 0641 4 rvs complex [cytoplasm]

5703. r_0641_5_fwd_complex_formation
   KLMA 20005 folding [mitochondrion] => r 0641 5 fwd complex [cytoplasm]

5704. r_0641_5_rvs_complex_formation
   KLMA 20005 folding [mitochondrion] => r 0641 5 rvs complex [cytoplasm]

5705. r_0641_7_fwd_complex_formation
   KLMA 40624 folding [mitochondrion] => r 0641 7 fwd complex [cytoplasm]

5706. r_0641_7_rvs_complex_formation
   KLMA 40624 folding [mitochondrion] => r 0641 7 rvs complex [cytoplasm]

5707. r_0649_3_fwd_complex_formation
   KLMA 30325 folding [peroxisome] => r 0649 3 fwd complex [cytoplasm]

5708. r_0649_3_rvs_complex_formation
   KLMA 30325 folding [peroxisome] => r 0649 3 rvs complex [cytoplasm]

5709. r_0650_2_fwd_complex_formation
   KLMA 40083 folding [peroxisome] => r 0650 2 fwd complex [cytoplasm]

5710. r_0650_2_rvs_complex_formation
   KLMA 40083 folding [peroxisome] => r 0650 2 rvs complex [cytoplasm]

5711. r_0651_2_fwd_complex_formation
   KLMA 40083 folding [peroxisome] => r 0651 2 fwd complex [cytoplasm]

5712. r_0651_2_rvs_complex_formation
   KLMA 40083 folding [peroxisome] => r 0651 2 rvs complex [cytoplasm]

5713. r_0652_1_complex_formation
   KLMA 40047 folding [mitochondrion] => r 0652 1 complex [cytoplasm]

5714. r_0654_complex_formation
   KLMA 30325 folding [peroxisome] => r 0654 complex [cytoplasm]

5715. r_0658_2_complex_formation
   KLMA 40238 folding [mitochondrion] => r 0658 2 complex [cytoplasm]

5716. r_0661_3_complex_formation
   KLMA 30325 folding [peroxisome] => r 0661 3 complex [cytoplasm]

5717. r_0662_2_fwd_complex_formation
   KLMA 40083 folding [peroxisome] => r 0662 2 fwd complex [cytoplasm]

5718. r_0662_2_rvs_complex_formation
   KLMA 40083 folding [peroxisome] => r 0662 2 rvs complex [cytoplasm]

5719. r_0663_2_complex_formation
   KLMA 40083 folding [peroxisome] => r 0663 2 complex [cytoplasm]

5720. r_0669_1_complex_formation
   KLMA 40047 folding [mitochondrion] => r 0669 1 complex [cytoplasm]

5721. r_0676_2_fwd_complex_formation
   KLMA 40083 folding [peroxisome] => r 0676 2 fwd complex [cytoplasm]

5722. r_0676_2_rvs_complex_formation
   KLMA 40083 folding [peroxisome] => r 0676 2 rvs complex [cytoplasm]

5723. r_0687_fwd_complex_formation
   KLMA 70426 folding [peroxisome] => r 0687 fwd complex [cytoplasm]

5724. r_0687_rvs_complex_formation
   KLMA 70426 folding [peroxisome] => r 0687 rvs complex [cytoplasm]

5725. r_0688_1_fwd_complex_formation
   KLMA 70426 folding [peroxisome] => r 0688 1 fwd complex [cytoplasm]

5726. r_0688_1_rvs_complex_formation
   KLMA 70426 folding [peroxisome] => r 0688 1 rvs complex [cytoplasm]

5727. r_0689_fwd_complex_formation
   KLMA 70426 folding [peroxisome] => r 0689 fwd complex [cytoplasm]

5728. r_0689_rvs_complex_formation
   KLMA 70426 folding [peroxisome] => r 0689 rvs complex [cytoplasm]

5729. r_0690_fwd_complex_formation
   KLMA 70426 folding [peroxisome] => r 0690 fwd complex [cytoplasm]

5730. r_0690_rvs_complex_formation
   KLMA 70426 folding [peroxisome] => r 0690 rvs complex [cytoplasm]

5731. r_0691_1_fwd_complex_formation
   KLMA 70426 folding [peroxisome] => r 0691 1 fwd complex [cytoplasm]

5732. r_0691_1_rvs_complex_formation
   KLMA 70426 folding [peroxisome] => r 0691 1 rvs complex [cytoplasm]

5733. r_0692_complex_formation
   KLMA 30105 folding [mitochondrion] + KLMA 30148 folding [mitochondrion] => r 0692 complex [cytoplasm]

5734. r_0693_1_fwd_complex_formation
   KLMA 30105 folding [mitochondrion] => r 0693 1 fwd complex [cytoplasm]

5735. r_0693_1_rvs_complex_formation
   KLMA 30105 folding [mitochondrion] => r 0693 1 rvs complex [cytoplasm]

5736. r_0693_2_fwd_complex_formation
   KLMA 30148 folding [mitochondrion] => r 0693 2 fwd complex [cytoplasm]

5737. r_0693_2_rvs_complex_formation
   KLMA 30148 folding [mitochondrion] => r 0693 2 rvs complex [cytoplasm]

5738. r_0698_2_complex_formation
   KLMA 60226 folding [mitochondrion] => r 0698 2 complex [cytoplasm]

5739. r_0699_2_complex_formation
   KLMA 60226 folding [mitochondrion] => r 0699 2 complex [cytoplasm]

5740. r_0701_2_complex_formation
   KLMA 60393 folding [mitochondrion] => r 0701 2 complex [cytoplasm]

5741. r_0702_2_complex_formation
   KLMA 70077 folding [mitochondrion] => r 0702 2 complex [cytoplasm]

5742. r_0706_fwd_complex_formation
   KLMA 30631 folding [mitochondrion] => r 0706 fwd complex [cytoplasm]

5743. r_0706_rvs_complex_formation
   KLMA 30631 folding [mitochondrion] => r 0706 rvs complex [cytoplasm]

5744. r_0707_complex_formation
   KLMA 40259 folding [mitochondrion] => r 0707 complex [cytoplasm]

5745. r_0708_fwd_complex_formation
   KLMA 30631 folding [mitochondrion] => r 0708 fwd complex [cytoplasm]

5746. r_0708_rvs_complex_formation
   KLMA 30631 folding [mitochondrion] => r 0708 rvs complex [cytoplasm]

5747. r_0709_fwd_complex_formation
   KLMA 30631 folding [mitochondrion] => r 0709 fwd complex [cytoplasm]

5748. r_0709_rvs_complex_formation
   KLMA 30631 folding [mitochondrion] => r 0709 rvs complex [cytoplasm]

5749. r_0710_complex_formation
   KLMA 40259 folding [mitochondrion] => r 0710 complex [cytoplasm]

5750. r_0711_fwd_complex_formation
   KLMA 30631 folding [mitochondrion] => r 0711 fwd complex [cytoplasm]

5751. r_0711_rvs_complex_formation
   KLMA 30631 folding [mitochondrion] => r 0711 rvs complex [cytoplasm]

5752. r_0712_complex_formation
   KLMA 80130 folding [mitochondrion] => r 0712 complex [cytoplasm]

5753. r_0713_complex_formation
   KLMA 80130 folding [mitochondrion] => r 0713 complex [cytoplasm]

5754. r_0714_2_complex_formation
   KLMA 60493 folding [nucleus] => r 0714 2 complex [cytoplasm]

5755. r_0715_2_complex_formation
   KLMA 60493 folding [nucleus] => r 0715 2 complex [cytoplasm]

5756. r_0720_fwd_complex_formation
   KLMA 30527 folding [mitochondrion] => r 0720 fwd complex [cytoplasm]

5757. r_0720_rvs_complex_formation
   KLMA 30527 folding [mitochondrion] => r 0720 rvs complex [cytoplasm]

5758. r_0721_fwd_complex_formation
   KLMA 30527 folding [mitochondrion] => r 0721 fwd complex [cytoplasm]

5759. r_0721_rvs_complex_formation
   KLMA 30527 folding [mitochondrion] => r 0721 rvs complex [cytoplasm]

5760. r_0724_complex_formation
   KLMA 60541 folding [mitochondrion] => r 0724 complex [cytoplasm]

5761. r_0725_fwd_complex_formation
   KLMA 50493 folding [mitochondrion] => r 0725 fwd complex [cytoplasm]

5762. r_0725_rvs_complex_formation
   KLMA 50493 folding [mitochondrion] => r 0725 rvs complex [cytoplasm]

5763. r_0729_2_fwd_complex_formation
   KLMA 40588 folding [nucleus] => r 0729 2 fwd complex [cytoplasm]

5764. r_0729_2_rvs_complex_formation
   KLMA 40588 folding [nucleus] => r 0729 2 rvs complex [cytoplasm]

5765. r_0729_4_fwd_complex_formation
   KLMA 60252 folding [nucleus] => r 0729 4 fwd complex [cytoplasm]

5766. r_0729_4_rvs_complex_formation
   KLMA 60252 folding [nucleus] => r 0729 4 rvs complex [cytoplasm]

5767. r_0729_5_fwd_complex_formation
   KLMA 10383 folding [nucleus] => r 0729 5 fwd complex [cytoplasm]

5768. r_0729_5_rvs_complex_formation
   KLMA 10383 folding [nucleus] => r 0729 5 rvs complex [cytoplasm]

5769. r_0730_2_fwd_complex_formation
   KLMA 40588 folding [nucleus] => r 0730 2 fwd complex [cytoplasm]

5770. r_0730_2_rvs_complex_formation
   KLMA 40588 folding [nucleus] => r 0730 2 rvs complex [cytoplasm]

5771. r_0730_4_fwd_complex_formation
   KLMA 60252 folding [nucleus] => r 0730 4 fwd complex [cytoplasm]

5772. r_0730_4_rvs_complex_formation
   KLMA 60252 folding [nucleus] => r 0730 4 rvs complex [cytoplasm]

5773. r_0730_5_fwd_complex_formation
   KLMA 10383 folding [nucleus] => r 0730 5 fwd complex [cytoplasm]

5774. r_0730_5_rvs_complex_formation
   KLMA 10383 folding [nucleus] => r 0730 5 rvs complex [cytoplasm]

5775. r_0731_1_complex_formation
   KLMA 40588 folding [nucleus] => r 0731 1 complex [cytoplasm]

5776. r_0731_3_complex_formation
   KLMA 60252 folding [nucleus] => r 0731 3 complex [cytoplasm]

5777. r_0731_4_complex_formation
   KLMA 10383 folding [nucleus] => r 0731 4 complex [cytoplasm]

5778. r_0732_1_fwd_complex_formation
   KLMA 30424 folding [mitochondrion] => r 0732 1 fwd complex [cytoplasm]

5779. r_0732_1_rvs_complex_formation
   KLMA 30424 folding [mitochondrion] => r 0732 1 rvs complex [cytoplasm]

5780. r_0732_2_fwd_complex_formation
   KLMA 50513 folding [mitochondrion] => r 0732 2 fwd complex [cytoplasm]

5781. r_0732_2_rvs_complex_formation
   KLMA 50513 folding [mitochondrion] => r 0732 2 rvs complex [cytoplasm]

5782. r_0733_fwd_complex_formation
   KLMA 50513 folding [mitochondrion] => r 0733 fwd complex [cytoplasm]

5783. r_0733_rvs_complex_formation
   KLMA 50513 folding [mitochondrion] => r 0733 rvs complex [cytoplasm]

5784. r_0734_fwd_complex_formation
   KLMA 30424 folding [mitochondrion] => r 0734 fwd complex [cytoplasm]

5785. r_0734_rvs_complex_formation
   KLMA 30424 folding [mitochondrion] => r 0734 rvs complex [cytoplasm]

5786. r_0735_complex_formation
   KLMA 50513 folding [mitochondrion] => r 0735 complex [cytoplasm]

5787. r_0738_1_complex_formation
   KLMA 20817 folding [mitochondrion] => r 0738 1 complex [cytoplasm]

5788. r_0749_complex_formation
   KLMA 80395 folding [mitochondrion] => r 0749 complex [cytoplasm]

5789. r_0750_1_fwd_complex_formation
   KLMA 20673 folding [nucleus] => r 0750 1 fwd complex [cytoplasm]

5790. r_0750_1_rvs_complex_formation
   KLMA 20673 folding [nucleus] => r 0750 1 rvs complex [cytoplasm]

5791. r_0750_2_fwd_complex_formation
   KLMA 50012 folding [mitochondrion] => r 0750 2 fwd complex [cytoplasm]

5792. r_0750_2_rvs_complex_formation
   KLMA 50012 folding [mitochondrion] => r 0750 2 rvs complex [cytoplasm]